AGORA2 Mycobacterium avium subsp paratuberculosis JQ6: Porphyrin and chlorophyll metabolism
Organism: Mycobacterium avium subsp paratuberculosis JQ6
3 reactions and 2 genes.
Reactions are grouped by the subsystem they have in other AGORA2 strains.

reaction | equation | compartment | EC | gene rule | PMID
MPPP9MMEOR: magnesium-protoporphyrin-IX 13-monomethyl ester,NADPH:oxygen oxidoreductase (hydroxylating) | H+ + Mg-Protoporphyrin IX 13-monomethyl ester + NADPH + O2 => H2O + 13(1)-Hydroxy-Mg-protoporphyrin IX 13-monomethyl ester + NADP+ | cytoplasm | - | WP_003874937.1 or WP_003878366.1 | -
MPPP9MMEOR2: magnesium-protoporphyrin-IX 13-monomethyl ester,NADPH:oxygen oxidoreductase (hydroxylating) | H+ + 13(1)-Hydroxy-Mg-protoporphyrin IX 13-monomethyl ester + NADPH + O2 => 2 H2O + NADP+ + 13(1)-Oxo-Mg-protoporphyrin IX 13-monomethyl ester | cytoplasm | - | WP_003874937.1 or WP_003878366.1 | -
MPPP9MMEOR3: magnesium-protoporphyrin-IX 13-monomethyl ester,NADPH:oxygen oxidoreductase (hydroxylating) | H+ + NADPH + O2 + 13(1)-Oxo-Mg-protoporphyrin IX 13-monomethyl ester => Divinylprotochlorophyllide + 2 H2O + NADP+ | cytoplasm | - | WP_003874937.1 or WP_003878366.1 | -